One subsystem of Path2Models BMID000000141122, a genome-scale metabolic model of Brucella canis HSK A52141: 89 reactions and 116 genes.
The model assigns no subsystems; reactions are grouped by the KEGG pathway of their KEGG reaction, so a group may be only a fragment of its pathway. Arrows are two-way because the pipeline did not curate directions.

1. ATP:pyruvate 2-O-phosphotransferase, EC 2.7.1.40
   pyruvate + ATP <-> H(+) + ADP + phosphoenolpyruvate  (intracellular)
   Genes: BCA52141_I2396 or BCA52141_I0617 or MetaCyc_GJV1_2874_MONOMER or MetaCyc_GJV1_3302_MONOMER or MetaCyc_GJV1_1500_MONOMER

2. GTP:pyruvate 2-O-phosphotransferase, EC 2.7.1.40
   H(+) + pyruvate + GTP <-> H(+) + GDP(2-) + phosphoenolpyruvate  (intracellular)
   Genes: BCA52141_I2396 or BCA52141_I0617

3. 2'-Deoxyguanosine 5'-diphosphate:oxidized-thioredoxin 2'-oxidoreductase, EC 1.17.4.1
   thioredoxin + GDP(2-) <-> thioredoxin disulfide + H2O + dGDP  (intracellular)
   Genes: BCA52141_I0062 or BCA52141_II0739 or BCA52141_II0741 or MetaCyc_GJV1_2655_MONOMER or MetaCyc_GJV1_2656_MONOMER

4. ATP:dGMP phosphotransferase, EC 2.7.4.12, 2.7.4.8
   dGDP + ADP <-> ATP + dGMP(2-)  (intracellular)
   Genes: BCA52141_I0948

5. 2'-Deoxyguanosine 5'-monophosphate phosphohydrolase, EC 3.1.3.2, 3.1.3.31, 3.1.3.5, 3.1.3.6, 3.6.1.11
   H2O + dGMP(2-) <-> 2'-deoxyguanosine + phosphate  (intracellular)
   Genes: BCA52141_I0313

6. dGTP triphosphohydrolase, EC 3.1.5.1
   H2O + dGTP(3-) <-> H(+) + triphosphate(4-) + 2'-deoxyguanosine  (intracellular)
   Genes: BCA52141_I0329 or MetaCyc_GJV1_209_MONOMER

7. ATP:deoxyguanosine 5'-phosphotransferase, EC 2.7.1.113, 2.7.1.74
   H(+) + dGMP(2-) + ADP <-> ATP + 2'-deoxyguanosine  (intracellular)
   Genes: BCA52141_I0313

8. 2'-Deoxyguanosine 5'-triphosphate diphosphohydrolase, EC 3.5.4.25, 3.6.1.-, 3.6.1.19, 3.6.1.23, 3.6.1.55, 3.6.1.56
   H2O + dGTP(3-) <-> H(+) + diphosphate(3-) + dGMP(2-)  (intracellular)
   Genes: BCA52141_I1412

9. 5-phosphoribosylamine:diphosphate phospho-alpha-D-ribosyltransferase (glutamate-amidating), EC 2.4.2.14
   H2O + L-glutamine zwitterion + 5-phosphoribosyl diphosphate <-> diphosphate(3-) + 5-phosphonato-D-ribosylaminium(1-) + L-glutamate  (intracellular)
   Genes: BCA52141_I0978 or MetaCyc_GJV1_631_MONOMER

10. Xanthosine-5'-phosphate:L-glutamine amido-ligase (AMP-forming), EC 6.3.4.1, 6.3.5.2
   H2O + 5'-xanthylate(2-) + ATP + L-glutamine zwitterion <-> 2 H(+) + diphosphate(3-) + GMP(3-) + AMP + L-glutamate  (intracellular)
   Genes: BCA52141_II0686 or MetaCyc_GJV1_2617_MONOMER

11. 5'-Phosphoribosylformylglycinamide:L-glutamine amido-ligase (ADP-forming), EC 6.3.5.3
   H2O + ATP + L-glutamine zwitterion + N(2)-formyl-N(1)-(5-phospho-D-ribosyl)glycinamide(2-) <-> H(+) + 2-(Formamido)-N1-(5-prime-phosphoribosyl)acetamidine + ADP + L-glutamate + phosphate  (intracellular)
   Genes: BCA52141_I0380 or BCA52141_I0382 or BCA52141_I0388 or MetaCyc_GJV1_244_MONOMER or MetaCyc_GJV1_245_MONOMER or MetaCyc_GJV1_248_MONOMER

12. 2-(Formamido)-N1-(5-phosphoribosyl)acetamidine cyclo-ligase (ADP-forming), EC 6.3.3.1
   H(+) + ATP + 2-(Formamido)-N1-(5-prime-phosphoribosyl)acetamidine <-> H(+) + 5-amino-1-(5-phosphonato-D-ribosyl)imidazol-3-ium + ADP + phosphate  (intracellular)
   Genes: BCA52141_I0589 or MetaCyc_GJV1_373_MONOMER

13. 5-amino-1-(5-phospho-D-ribosyl)imidazole:carbon-dioxide ligase (ADP-forming), EC 6.3.4.18
   2 H(+) + 5-carboxylatoamino-1-(5-O-phosphonato-D-ribosyl)imidazole(3-) + ADP + phosphate <-> ATP + 5-amino-1-(5-phosphonato-D-ribosyl)imidazol-3-ium + bicarbonate  (intracellular)
   Genes: BCA52141_I2401

14. 1-(5-phospho-D-ribosyl)-5-amino-4-imidazolecarboxylate carboxy-lyase, EC 4.1.1.21
   2 H(+) + 5-amino-1-(5-phosphonato-D-ribosyl)imidazole-4-carboxylate <-> CO(2) + 5-amino-1-(5-phosphonato-D-ribosyl)imidazol-3-ium  (intracellular)
   Genes: MetaCyc_GJV1_1503_MONOMER or MetaCyc_GJV1_1504_MONOMER

15. Urea amidohydrolase, EC 3.5.1.5
   2 H(+) + urea + H2O <-> CO(2) + 2 NH4(+)  (intracellular)
   Genes: BCA52141_I1256 or BCA52141_I1257 or BCA52141_I1260 or BCA52141_I3009 or BCA52141_I3010 or BCA52141_I3012 or MetaCyc_GJV1_799_MONOMER or MetaCyc_GJV1_800_MONOMER or MetaCyc_GJV1_802_MONOMER or MetaCyc_GJV1_1892_MONOMER or MetaCyc_GJV1_1893_MONOMER or MetaCyc_GJV1_1894_MONOMER

16. (S)-ureidoglycolate amidohydrolase (decarboxylating), EC 3.5.3.19
   2 H(+) + H2O + (-)-ureidoglycolate <-> CO(2) + 2 NH4(+) + glyoxylate  (intracellular)
   Genes: BCA52141_I0874 or MetaCyc_GJV1_568_MONOMER

17. 2-oxo-4-hydroxy-4-carboxy-5-ureidoimidazoline decarboxylase, EC 4.1.1.-, 4.1.1.n1
   H(+) + 5-hydroxy-2-oxo-4-ureido-2,5-dihydro-1H-imidazole-5-carboxylate <-> CO(2) + Allantoin  (intracellular)

18. ATP:carbamate phosphotransferase, EC 2.7.2.2
   2 H(+) + carbamoyl phosphate(2-) + ADP <-> CO(2) + NH4(+) + ATP  (intracellular)

19. Ureidoglycine aminohydrolase, EC 3.5.3.-, 3.5.3.9
   H2O + (S)-2-ureidoglycine <-> NH4(+) + (-)-ureidoglycolate  (intracellular)
   Genes: BCA52141_I1131 or MetaCyc_GJV1_726_MONOMER

20. Xanthosine-5'-phosphate:ammonia ligase (AMP-forming), EC 6.3.4.1, 6.3.5.2
   2 H(+) + diphosphate(3-) + GMP(3-) + AMP <-> NH4(+) + 5'-xanthylate(2-) + ATP  (intracellular)
   Genes: BCA52141_II0686 or MetaCyc_GJV1_2617_MONOMER

21. Guanine aminohydrolase, EC 3.5.4.3
   H(+) + H2O + guanine <-> NH4(+) + 9H-xanthine  (intracellular)
   Genes: BCA52141_I1117 or MetaCyc_GJV1_718_MONOMER

22. XMP:pyrophosphate phosphoribosyltransferase, EC 2.4.2.22, 2.4.2.8
   9H-xanthine + 5-phosphoribosyl diphosphate <-> diphosphate(3-) + 5'-xanthylate(2-)  (intracellular)
   Genes: BCA52141_I2029 or BCA52141_I0057 or MetaCyc_GJV1_38_MONOMER

23. ATP:polynucleotide adenylyltransferase, EC 2.7.7.19, 2.7.7.48, 2.7.7.6
   ATP + A 3'-phosphopolynucleotide <-> diphosphate(3-) + A 3'-phosphopolynucleotide  (intracellular)
   Genes: BCA52141_I0679 or BCA52141_I3195 or BCA52141_I3198 or BCA52141_I3238

24. polyribonucleotide:phosphate adenylyltransferase, EC 2.7.7.8
   A 3'-phosphopolynucleotide + phosphate <-> A 3'-phosphopolynucleotide + ADP  (intracellular)
   Genes: BCA52141_I1726

25. polyribonucleotide:phosphate guanylyltransferase, EC 2.7.7.8
   A 3'-phosphopolynucleotide + phosphate <-> GDP(2-) + A 3'-phosphopolynucleotide  (intracellular)
   Genes: BCA52141_I1726

26. GTP:RNA guanylyltransferase (DNA-directed), EC 2.7.7.48, 2.7.7.6
   A 3'-phosphopolynucleotide + GTP <-> diphosphate(3-) + A 3'-phosphopolynucleotide  (intracellular)
   Genes: BCA52141_I0679 or BCA52141_I3195 or BCA52141_I3198 or BCA52141_I3238

27. Deoxyadenosine 5'-triphosphate:DNA deoxynucleotidyltransferase (DNA-directed), EC 2.7.7.7
   diphosphate(3-) + DNA <-> dATP + DNA  (intracellular)
   Genes: BCA52141_I0143 or BCA52141_I0408 or BCA52141_I0624 or BCA52141_I1494 or BCA52141_I1645 or BCA52141_I1697 or BCA52141_I1892 or BCA52141_I1917 or BCA52141_II0287 or BCA52141_II1566

28. ATP:dADP phosphotransferase, EC 2.7.4.6
   ATP + dADP <-> dATP + ADP  (intracellular)
   Genes: BCA52141_I0617 or BCA52141_I2396 or MetaCyc_GJV1_391_MONOMER

29. dATP:pyruvate 2-O-phosphotransferase, EC 2.7.1.40
   pyruvate + dATP <-> H(+) + dADP + phosphoenolpyruvate  (intracellular)
   Genes: BCA52141_I2396 or BCA52141_I0617

30. 2'-Deoxyadenosine 5'-diphosphate:oxidized-thioredoxin 2'-oxidoreductase, EC 1.17.4.1
   thioredoxin + ADP <-> thioredoxin disulfide + H2O + dADP  (intracellular)
   Genes: BCA52141_I0062 or BCA52141_II0739 or BCA52141_II0741

31. ATP:dAMP phosphotransferase, EC 2.7.4.11, 2.7.4.3
   dADP + ADP <-> ATP + dAMP  (intracellular)
   Genes: BCA52141_I3234

32. 2'-Deoxyadenosine 5'-monophosphate phosphohydrolase, EC 3.1.3.5
   H2O + dAMP <-> 2'-deoxyadenosine + phosphate  (intracellular)
   Genes: BCA52141_I0313

33. ATP:deoxyadenosine 5'-phosphotransferase, EC 2.7.1.74, 2.7.1.76
   H(+) + dAMP + ADP <-> ATP + 2'-deoxyadenosine  (intracellular)
   Genes: BCA52141_I0313

34. dGTP:pyruvate 2-O-phosphotransferase, EC 2.7.1.40
   pyruvate + dGTP(3-) <-> H(+) + dGDP + phosphoenolpyruvate  (intracellular)
   Genes: BCA52141_I2396 or BCA52141_I0617

35. ATP:dGDP phosphotransferase, EC 2.7.4.6
   H(+) + ATP + dGDP <-> dGTP(3-) + ADP  (intracellular)
   Genes: BCA52141_I0617 or BCA52141_I2396 or MetaCyc_GJV1_391_MONOMER

36. Deoxyguanosine 5'-triphosphate:DNA deoxynucleotidyltransferase (DNA-directed), EC 2.7.7.7
   diphosphate(3-) + DNA <-> dGTP(3-) + DNA  (intracellular)
   Genes: BCA52141_I0143 or BCA52141_I0408 or BCA52141_I0624 or BCA52141_I1494 or BCA52141_I1645 or BCA52141_I1697 or BCA52141_I1892 or BCA52141_I1917 or BCA52141_II0287 or BCA52141_II1566

37. AMP:diphosphate phospho-D-ribosyltransferase, EC 2.4.2.7, 2.4.2.8
   adenine + 5-phosphoribosyl diphosphate <-> diphosphate(3-) + AMP  (intracellular)
   Genes: BCA52141_I2721 or MetaCyc_GJV1_1708_MONOMER

38. IMP:diphosphate phospho-D-ribosyltransferase, EC 2.4.2.8
   hypoxanthine + 5-phosphoribosyl diphosphate <-> diphosphate(3-) + IMP(2-)  (intracellular)
   Genes: BCA52141_I2029 or MetaCyc_GJV1_38_MONOMER or MetaCyc_GJV1_1267_MONOMER

39. IMP:L-aspartate ligase (GDP-forming), EC 6.3.4.4
   H(+) + IMP(2-) + L-aspartate(1-) + GTP <-> 2 H(+) + GDP(2-) + N(6)-(1,2-dicarboxylatoethyl)-AMP(4-) + phosphate  (intracellular)
   Genes: BCA52141_I2508 or MetaCyc_GJV1_1563_MONOMER

40. N6-(1,2-dicarboxyethyl)AMP AMP-lyase (fumarate-forming), EC 4.3.2.2
   AMP + fumarate(2-) <-> N(6)-(1,2-dicarboxylatoethyl)-AMP(4-)  (intracellular)
   Genes: BCA52141_I0369 or MetaCyc_GJV1_237_MONOMER

41. ATP:GMP phosphotransferase, EC 2.7.4.8
   H(+) + GMP(3-) + ATP <-> GDP(2-) + ADP  (intracellular)
   Genes: BCA52141_I0948 or MetaCyc_GJV1_614_MONOMER

42. ATP:GDP phosphotransferase, EC 2.7.4.6, 2.7.4.8
   H(+) + GTP + ADP <-> ATP + GDP(2-)  (intracellular)
   Genes: BCA52141_I0617 or BCA52141_I2396 or MetaCyc_GJV1_391_MONOMER

43. GTP phosphohydrolase, EC 3.6.1.15, 3.6.1.3, 3.6.1.5, 3.6.5.-, 3.6.5.1, 3.6.5.2, 3.6.5.3, 3.6.5.4, 3.6.5.5, 3.6.5.6, 3.6.5.n1
   H(+) + H2O + GTP <-> H(+) + GDP(2-) + phosphate  (intracellular)
   Genes: MetaCyc_GJV1_199_MONOMER

44. Inosine 5'-monophosphate phosphohydrolase, EC 3.1.3.1, 3.1.3.31, 3.1.3.5
   inosine + phosphate <-> IMP(2-) + H2O  (intracellular)
   Genes: BCA52141_I0313

45. IMP:NAD+ oxidoreductase, EC 1.1.1.205
   H(+) + NADH(2-) + 5'-xanthylate(2-) <-> IMP(2-) + H2O + NAD(+)  (intracellular)
   Genes: BCA52141_II0698 or MetaCyc_GJV1_2626_MONOMER

46. Inosine 5'-triphosphate pyrophosphohydrolase, EC 3.6.1.-, 3.6.1.19, 3.6.1.8
   H2O + ITP(3-) <-> H(+) + diphosphate(3-) + IMP(2-)  (intracellular)
   Genes: BCA52141_I0027 or BCA52141_I1412

47. IMP 1,2-hydrolase (decyclizing), EC 2.1.2.3, 3.5.4.10
   IMP(2-) + H2O <-> 5-formamido-1-(5-phospho-D-ribosyl)imidazole-4-carboxamide(2-)  (intracellular)
   Genes: BCA52141_I2294 or MetaCyc_GJV1_1436_MONOMER

48. 10-Formyltetrahydrofolate:5'-phosphoribosyl-5-amino-4-imidazolecarboxamide formyltransferase, EC 2.1.2.3
   10-formyltetrahydrofolate(2-) + 5-amino-1-(5-phospho-D-ribosyl)imidazole-4-carboxamide(2-) <-> 5-formamido-1-(5-phospho-D-ribosyl)imidazole-4-carboxamide(2-) + (6S)-5,6,7,8-tetrahydrofolate  (intracellular)
   Genes: BCA52141_I2294 or BCA52141_I0590 or MetaCyc_GJV1_1436_MONOMER

49. 5-formaminoimidazole-4-carboxamide-1-beta-D-ribofuranosyl 5'-monophosphate synthetase, EC 6.3.4.-
   ATP + 5-amino-1-(5-phospho-D-ribosyl)imidazole-4-carboxamide(2-) + formate <-> 5-formamido-1-(5-phospho-D-ribosyl)imidazole-4-carboxamide(2-) + ADP + phosphate  (intracellular)
   Genes: BCA52141_I2294

50. 10-Formyltetrahydrofolate:5'-phosphoribosylglycinamide formyltransferase, EC 2.1.2.2
   H(+) + N(2)-formyl-N(1)-(5-phospho-D-ribosyl)glycinamide(2-) + (6S)-5,6,7,8-tetrahydrofolate <-> 10-formyltetrahydrofolate(2-) + N(1)-(5-phospho-D-ribosyl)glycinamide(1-)  (intracellular)
   Genes: BCA52141_I0590 or BCA52141_I2294 or MetaCyc_GJV1_374_MONOMER

51. 5-Phospho-D-ribosylamine:glycine ligase (ADP-forming), EC 6.3.4.13
   H(+) + N(1)-(5-phospho-D-ribosyl)glycinamide(1-) + ADP + phosphate <-> glycine + ATP + 5-phosphonato-D-ribosylaminium(1-)  (intracellular)
   Genes: BCA52141_I1028 or MetaCyc_GJV1_662_MONOMER

52. 5'-Inosinate phosphoribohydrolase, EC 3.2.2.12
   hypoxanthine + D-ribose 5-phosphate <-> IMP(2-) + H2O  (intracellular)
   Genes: BCA52141_I2029

53. GMP:diphosphate 5-phospho-alpha-D-ribosyltransferase, EC 2.4.2.22, 2.4.2.7, 2.4.2.8
   guanine + 5-phosphoribosyl diphosphate <-> diphosphate(3-) + GMP(3-)  (intracellular)
   Genes: BCA52141_I2029 or BCA52141_I0057 or BCA52141_I2721 or MetaCyc_GJV1_38_MONOMER or MetaCyc_GJV1_1267_MONOMER

54. Guanosine 5'-monophosphate phosphohydrolase, EC 3.1.3.1, 3.1.3.2, 3.1.3.25, 3.1.3.31, 3.1.3.5, 3.1.3.6, 3.6.1.11
   guanosine + phosphate <-> GMP(3-) + H2O  (intracellular)
   Genes: BCA52141_I0313 or MetaCyc_GJV1_199_MONOMER

55. GTP diphosphohydrolase (diphosphate-forming), EC 3.5.4.25, 3.6.1.19, 3.6.1.55, 3.6.1.8, 3.6.1.9
   H2O + GTP <-> H(+) + diphosphate(3-) + GMP(3-)  (intracellular)
   Genes: BCA52141_I0027 or BCA52141_I1412

56. ATP:sulfate adenylyltransferase, EC 2.7.7.4
   H(+) + ATP + sulfate <-> diphosphate(3-) + adenosine 5'-phosphosulfate  (intracellular)
   Genes: BCA52141_I1379 or BCA52141_I1380 or MetaCyc_GJV1_873_MONOMER or MetaCyc_GJV1_874_MONOMER

57. ATP:adenylylsulfate 3'-phosphotransferase, EC 2.7.1.25
   H(+) + 3'-phosphoadenosine-5'-phosphosulfate + ADP <-> adenosine 5'-phosphosulfate + ATP  (intracellular)
   Genes: BCA52141_I1379 or BCA52141_I1377 or MetaCyc_GJV1_873_MONOMER

58. XTP pyrophosphohydrolase, EC 3.6.1.-, 3.6.1.19
   H(+) + diphosphate(3-) + 5'-xanthylate(2-) <-> XTP(3-) + H2O  (intracellular)
   Genes: BCA52141_I1412

59. ATP diphosphohydrolase (diphosphate-forming), EC 3.6.1.8, 6.5.1.1, 6.5.1.3
   H2O + ATP <-> H(+) + diphosphate(3-) + AMP  (intracellular)
   Genes: BCA52141_I0027

60. 2'-Deoxyinosine-5'-triphosphate pyrophosphohydrolase, EC 3.6.1.-, 3.6.1.19
   dITP + H2O <-> H(+) + diphosphate(3-) + dIMP  (intracellular)
   Genes: BCA52141_I1412

61. 1-(5'-Phosphoribosyl)-5-amino-4-imidazolecarboxamide:pyrophosphate phosphoribosyltransferase, EC 2.4.2.7
   5-phosphoribosyl diphosphate + 5-amino-4-imidazolecarboxyamide <-> diphosphate(3-) + 5-amino-1-(5-phospho-D-ribosyl)imidazole-4-carboxamide(2-)  (intracellular)
   Genes: BCA52141_I2721

62. 1-(5'-Phosphoribosyl)-5-amino-4-(N-succinocarboxamide)-imidazole AMP-lyase, EC 4.3.2.2
   (2S)-2-[5-amino-1-(5-O-phosphonato-beta-D-ribosyl)imidazole-4-carboxamido]succinate <-> 5-amino-1-(5-phospho-D-ribosyl)imidazole-4-carboxamide(2-) + fumarate(2-)  (intracellular)
   Genes: BCA52141_I0369 or MetaCyc_GJV1_237_MONOMER

63. hypoxanthine:NAD+ oxidoreductase, EC 1.1.1.204, 1.17.1.4
   H2O + hypoxanthine + NAD(+) <-> H(+) + NADH(2-) + 9H-xanthine  (intracellular)
   Genes: BCA52141_I1125 or BCA52141_I1127 or MetaCyc_GJV1_722_MONOMER or MetaCyc_GJV1_723_MONOMER

64. xanthine:NAD+ oxidoreductase, EC 1.1.1.204, 1.17.1.4
   H(+) + NADH(2-) + 7,9-dihydro-1H-purine-2,6,8(3H)-trione <-> 9H-xanthine + H2O + NAD(+)  (intracellular)
   Genes: BCA52141_I1125 or BCA52141_I1127

65. Xanthosine ribohydrolase, EC 3.2.2.1
   H2O + xanthosine <-> 9H-xanthine + beta-D-ribose  (intracellular)
   Genes: BCA52141_II1236

66. Adenosine ribohydrolase, EC 3.2.2.1, 3.2.2.7, 3.2.2.8
   H2O + adenosine <-> adenine + beta-D-ribose  (intracellular)
   Genes: BCA52141_II1236

67. Inosine ribohydrolase, EC 3.2.2.1, 3.2.2.2, 3.2.2.8
   H2O + inosine <-> hypoxanthine + beta-D-ribose  (intracellular)
   Genes: BCA52141_II1236

68. Guanosine ribohydrolase, EC 3.2.2.1, 3.2.2.2, 3.2.2.8
   H2O + guanosine <-> guanine + beta-D-ribose  (intracellular)
   Genes: BCA52141_II1236

69. guanosine:phosphate alpha-D-ribosyltransferase, EC 2.4.2.1, 2.4.2.15
   guanine + alpha-D-ribose 1-phosphate(2-) <-> guanosine + phosphate  (intracellular)

70. Hypoxanthine:oxygen oxidoreductase, EC 1.17.1.4, 1.17.3.2, 1.2.3.11
   H2O + hypoxanthine + dioxygen <-> 9H-xanthine + hydrogen peroxide  (intracellular)
   Genes: BCA52141_I1125 or BCA52141_I1127

71. Xanthine:oxygen oxidoreductase, EC 1.17.3.2
   hydrogen peroxide + 7,9-dihydro-1H-purine-2,6,8(3H)-trione <-> 9H-xanthine + H2O + dioxygen  (intracellular)
   Genes: BCA52141_I1125 or BCA52141_I1127

72. Xanthosine:orthophosphate ribosyltransferase, EC 2.4.2.-, 2.4.2.1
   9H-xanthine + alpha-D-ribose 1-phosphate(2-) <-> xanthosine + phosphate  (intracellular)

73. Xanthosine 5'-phosphate phosphohydrolase, EC 3.1.3.5
   H2O + 5'-xanthylate(2-) <-> xanthosine + phosphate  (intracellular)
   Genes: BCA52141_I0313

74. AMP phosphoribohydrolase, EC 3.2.2.4
   adenine + D-ribose 5-phosphate <-> AMP + H2O  (intracellular)
   Genes: BCA52141_I0710

75. Adenosine:phosphate alpha-D-ribosyltransferase, EC 2.4.2.1, 2.4.2.28
   adenosine + phosphate <-> adenine + alpha-D-ribose 1-phosphate(2-)  (intracellular)
   Genes: BCA52141_II1236

76. D-Ribose 1,5-phosphomutase, EC 5.4.2.2, 5.4.2.7
   alpha-D-ribose 1-phosphate(2-) <-> D-ribose 5-phosphate  (intracellular)
   Genes: BCA52141_I1607

77. ATP:D-ribose-5-phosphate diphosphotransferase, EC 2.7.6.1
   H(+) + AMP + 5-phosphoribosyl diphosphate <-> ATP + D-ribose 5-phosphate  (intracellular)
   Genes: BCA52141_I2734 or MetaCyc_GJV1_1717_MONOMER

78. (S)-ureidoglycolate urea-lyase (glyoxylate-forming), EC 4.3.2.3
   urea + glyoxylate <-> (-)-ureidoglycolate  (intracellular)
   Genes: MetaCyc_GJV1_568_MONOMER

79. 1-(5-Phosphoribosyl)-5-amino-4-carboxyimidazole:L-aspartate ligase (ADP-forming), EC 6.3.2.6
   H(+) + (2S)-2-[5-amino-1-(5-O-phosphonato-beta-D-ribosyl)imidazole-4-carboxamido]succinate + ADP + phosphate <-> ATP + L-aspartate(1-) + 5-amino-1-(5-phosphonato-D-ribosyl)imidazole-4-carboxylate  (intracellular)
   Genes: BCA52141_I0377 or MetaCyc_GJV1_243_MONOMER

80. 5-carboxyamino-1-(5-phospho-D-ribosyl)imidazole carboxymutase, EC 5.4.99.18
   5-amino-1-(5-phosphonato-D-ribosyl)imidazole-4-carboxylate <-> 5-carboxylatoamino-1-(5-O-phosphonato-D-ribosyl)imidazole(3-)  (intracellular)
   Genes: BCA52141_I2404

81. ATP:ADP phosphatransferase, EC 2.4.2.12, 2.7.4.6, 3.6.4.10
   ATP + ADP <-> ATP + ADP  (intracellular)
   Genes: BCA52141_I0617 or BCA52141_I2396

82. ATP:AMP phosphotransferase, EC 2.7.4.3
   AMP + ATP <-> 2 ADP  (intracellular)
   Genes: BCA52141_I3234 or MetaCyc_GJV1_2044_MONOMER

83. ATP:IDP phosphotransferase, EC 2.7.4.6
   H(+) + ATP + IDP <-> ITP(3-) + ADP  (intracellular)
   Genes: BCA52141_I0617

84. 5-hydroxyisourate amidohydrolase, EC 3.5.2.17
   H(+) + 5-hydroxy-2-oxo-4-ureido-2,5-dihydro-1H-imidazole-5-carboxylate <-> 5-hydroxyisouric acid + H2O  (intracellular)
   Genes: BCA52141_I0873 or MetaCyc_GJV1_567_MONOMER

85. guanosine 3'-diphosphate 5'-triphosphate 5'-phosphohydrolase, EC 3.6.1.11, 3.6.1.40
   2 H(+) + guanosine 3',5'-bis(diphosphate) + phosphate <-> H(+) + guanosine 3'-diphosphate 5'-triphosphate + H2O  (intracellular)
   Genes: BCA52141_I0533 or BCA52141_II0256

86. ATP phosphohydrolase, EC 3.6.3.6
   H2O + ATP <-> H(+) + ADP + phosphate  (intracellular)
   Genes: BCA52141_I0027 or MetaCyc_GJV1_767_MONOMER or MetaCyc_GJV1_2464_MONOMER or MetaCyc_GJV1_2793_MONOMER or MetaCyc_GJV1_2972_MONOMER or MetaCyc_GJV1_3091_MONOMER or MetaCyc_GJV1_51_MONOMER or MetaCyc_GJV1_518_MONOMER or MetaCyc_GJV1_1714_MONOMER

87. ATP:dIDP phosphotransferase, EC 2.7.4.6
   dIDP + ATP <-> dITP + ADP  (intracellular)
   Genes: BCA52141_I0617

88. ATP:adenosine 5'-phosphotransferase, EC 2.7.1.20, 2.7.1.74
   H(+) + AMP + ADP <-> adenosine + ATP  (intracellular)
   Genes: BCA52141_I0313

89. Adenosine 5'-monophosphate phosphohydrolase, EC 3.1.3.1, 3.1.3.2, 3.1.3.31, 3.1.3.5, 3.1.3.6, 3.6.1.11, 3.6.1.5, 3.6.1.9
   adenosine + phosphate <-> AMP + H2O  (intracellular)
   Genes: BCA52141_I0313

Subsystem: Purine metabolism